One subsystem of 328812.0 (lanl/friendlyNets), a genome-scale metabolic model of Parabacteroides goldsteinii: 15 reactions and 20 genes.
The model file names no subsystems; reactions are grouped by the subsystem or pathway that their identifiers have in BiGG, VMH, KEGG or MetaCyc, so a group may be only a fragment of its pathway.

- Neu5Ac <=> N-Acetyl-D-mannosamine + Pyruvate in the cytosol. N-Acetylneuraminate pyruvate-lyase (N-acetyl-D-mannosamine-forming) (EC 2.7.1.59, 4.1.3.3, 4.2.1.66), encoded by UBD77381.1 or UBD73795.1.
- N-Acetyl-D-glucosamine <=> N-Acetyl-D-mannosamine in the cytosol. N-acetyl-D-glucosamine 2-epimerase (EC 2.7.1.59, 5.1.3.8), encoded by UBD73796.1.
- MurNAc 6-phosphate + H2O <=> D-Lactate + H+ + N-Acetyl-D-glucosamine 6-phosphate in the cytosol. N-acetylmuramate 6-phosphate hydro-lyase (N-acetyl-D-glucosamine 6-phosphate forming) (EC 4.2.1.126), encoded by UBD74887.1.
- N-Acetyl-D-glucosamine 6-phosphate + H2O <=> D-Glucosamine phosphate + Acetate in the cytosol. N-Acetyl-D-glucosamine-6-phosphate amidohydrolase (EC 3.5.1.25), encoded by UBD77422.1 or UBD77421.1.
- H2O + D-Glucosamine phosphate => NH3 + D-fructose-6-phosphate in the cytosol. D-glucosamine-6-phosphate aminohydrolase (ketol isomerizing) (EC 3.5.99.6), encoded by UBD73131.1 or UBD77411.1.
- D-Glucosamine1-phosphate <=> D-Glucosamine phosphate in the cytosol. D-Glucosamine 1-phosphate 1,6-phosphomutase (EC 5.4.2.10), encoded by UBD77268.1.
- N-Acetyl-D-glucosamine 6-phosphate => N-Acetyl-D-glucosamine1-phosphate in the cytosol. N-Acetyl-D-glucosamine 1-phosphate 1,6-phosphomutase (EC 5.4.2.3), no gene assigned.
- UTP + N-Acetyl-D-glucosamine1-phosphate => PPi + UDP-N-acetylglucosamine in the cytosol. UTP:N-acetyl-alpha-D-glucosamine-1-phosphate uridylyltransferase (EC 2.7.7.23), no gene assigned.
- H2O + UDP-N-acetylglucosamine => UDP + N-Acetyl-D-mannosamine in the cytosol. UDP-N-acetyl-D-glucosamine 2-epimerase (EC 3.2.1.183, 5.1.3.14), encoded by UBD75528.1 or UBD75776.1 or UBD77217.1.
- UDP-N-acetylglucosamine <=> UDP-N-acetyl-D-mannosamine in the cytosol. UDP-N-acetyl-D-glucosamine 2-epimerase (EC 5.1.3.14), encoded by UBD75528.1 or UBD75776.1 or UBD77217.1.
- UDP-N-acetyl-D-mannosamine + H2O + 2 NAD <=> 2 NADH + 3 H+ + UDP-N-acetyl-D-mannosaminouronate in the cytosol. UDP-N-acetyl-D-mannosamine:NAD+ 1-oxidoreductase (EC 1.1.1.-, 1.1.1.336), encoded by UBD77226.1 or UBD75534.1.
- UDP-N-acetylglucosamine + Phosphoenolpyruvate => Phosphate + UDP-N-acetylglucosamine enolpyruvate in the cytosol. Phosphoenolpyruvate:UDP-N-acetyl-D-glucosamine 1-carboxyvinyl-transferase (EC 2.5.1.7), encoded by UBD77481.1.
- NADP + UDP-MurNAc <=> UDP-N-acetylglucosamine enolpyruvate + NADPH + H+ in the cytosol. UDP-N-acetylmuramate:NADP+ oxidoreductase (EC 1.1.1.158, 1.3.1.98), encoded by UBD75850.1.
- H2O + 2 NAD + UDP-N-acetylglucosamine <=> UDP-N-acetyl-D-glucosaminouronate + 2 NADH + 3 H+ in the cytosol. UDP-N-acetyl-D-glucosamine:NAD+ 6-oxidoreductase (EC 1.1.1.136), encoded by UBD72478.1 or UBD75537.1 or UBD73654.1.
- Chitobiose + H2O => 2 N-Acetyl-D-glucosamine in the cytosol. chitobiose N-acetylglucosaminohydrolase (EC 3.2.1.52), encoded by UBD72821.1.

Subsystem: Amino sugar and nucleotide sugar metabolism